# Tyrosine metabolism - Pyrococcus sp. NA2
KEGG pathway pyn00350
Organism: Pyrococcus sp. NA2 (Prokaryotes > Archaea > Methanobacteriota > Pyrococcus)
Projected from a reference pathway through KEGG orthologs, so not all of it need apply to this organism.
Class: Metabolism > Amino acid metabolism

Reactions:
* L-Tyrosine <=> 3-(4-Hydroxyphenyl)pyruvate. L-Tyrosine + 2-Oxoglutarate <=> 3-(4-Hydroxyphenyl)pyruvate + L-Glutamate (R00734, EC 2.6.1.1, 2.6.1.9). Catalysed by aspartate aminotransferase: PNA2_1412; histidinol-phosphate aminotransferase: PNA2_0999.
* L-Tyrosine => Tyramine. L-Tyrosine <=> Tyramine + CO2 (R00736, EC 4.1.1.25). Catalysed by tyrosine decarboxylase / aspartate 1-decarboxylase: PNA2_1618.
